Metabolite Repair in an organism or community that the file does not name
Subsystem of SRR9220042.asm1 (Gibbons-Lab/2021_microbiome_course_data), a genome-scale metabolic model of an organism or community that the file does not name. It holds 8 reactions and 2 genes.
The model file names no subsystems; reactions are grouped by the subsystem or pathway that their identifiers have in BiGG, VMH, KEGG or MetaCyc, so a group may be only a fragment of its pathway.

1. NADH hydratase
   H2O + NADH -> (R)-NADHX  (cytosol)
   Genes: k141_194_87 (can also be spontaneous)

2. NADHX epimerase
   Adenosine 5'-(3-{5-[(2S)-5-carbamoyl-2-hydroxy-3,4-dihydropyridin-1-yl]-5-deoxy-?-D-ribofuranosyl} dihydrogen diphosphate) <-> (R)-NADHX  (cytosol)
   Genes: k141_45_37

3. NADH hydratase
   H2O + NADH -> Adenosine 5'-(3-{5-[(2S)-5-carbamoyl-2-hydroxy-3,4-dihydropyridin-1-yl]-5-deoxy-?-D-ribofuranosyl} dihydrogen diphosphate)  (cytosol)
   Genes: k141_194_87 (can also be spontaneous)

4. NADHX dehydratase
   ADP + Adenosine 5'-(3-{5-[(2S)-5-carbamoyl-2-hydroxy-3,4-dihydropyridin-1-yl]-5-deoxy-?-D-ribofuranosyl} dihydrogen diphosphate) -> AMP + H+ + NADH + Phosphate  (cytosol)
   Genes: k141_45_37

5. NADPH hydratase
   H2O + NADPH -> (R)-NADPHX  (cytosol)
   Genes: k141_194_87 (can also be spontaneous)

6. NADPHX epimerase
   (R)-NADPHX <-> (S)-NADPHX  (cytosol)
   Genes: k141_45_37

7. NADPHX dehydratase
   ADP + (S)-NADPHX -> AMP + H+ + NADPH + Phosphate  (cytosol)
   Genes: k141_45_37

8. NADPH hydratase
   H2O + NADPH -> (S)-NADPHX  (cytosol)
   Genes: k141_194_87 (can also be spontaneous)